Porphyrin and chlorophyll metabolism in Limosilactobacillus fermentum ATCC 14931
Subsystem of Lactobacillus fermentum ATCC 14931 (Tjmoutinho/Lactobacillus), a genome-scale metabolic model of Limosilactobacillus fermentum ATCC 14931. It holds 16 reactions and 2 genes.
The model file names no subsystems; reactions are grouped by the subsystem or pathway that their identifiers have in BiGG, VMH, KEGG or MetaCyc, so a group may be only a fragment of its pathway.

reaction | equation | compartment | EC | gene rule | PMID
rxn06937_c: L-Glutamate:tRNA(Glu) ligase (AMP-forming) | ATP + L-Glutamate + tRNA-Glu -> PPi + AMP + H+ + L-Glutamyl-tRNA-Glu | cytosol | 6.1.1.17, 6.1.1.24 | 525325_._3_._peg_._1668 | -
rxn04052_c: precorrin-8X methylmutase | 2 H+ + Cobalt-precorrin 8 <-> Cobyrinate | cytosol | 5.4.1.2, 5.4.99.60 | 525325_._3_._peg_._802 | -
rxn03512_c: Precorrin 8X 11,12-methylmutase | 3 H+ + Precorrin 8 <-> Hydrogenobyrinate | cytosol | 5.4.1.2, 5.4.99.61 | 525325_._3_._peg_._802 | -
rxn02897_c: Nicotinate-nucleotide:dimethylbenzimidazole phospho-D-ribosyltransferase | Nicotinate ribonucleotide + Dimethylbenzimidazole -> H+ + Niacin + alpha-Ribazole 5'-phosphate | cytosol | 2.4.2.21 | - | -
rxn03150_c: alpha-ribazole 5-phosphate phosphatase | H2O + alpha-Ribazole 5'-phosphate -> Phosphate + alpha-Ribazole | cytosol | 3.1.3.73 | - | -
rxn03538_c: Adenosylcobalamin 5'-phosphate synthase | alpha-Ribazole + Adenosylcobinamide-GDP -> H+ + GMP + Calomide | cytosol | 2.7.8.26 | - | -
rxn05029_c: ATP:cobinamide Cobeta-adenosyltransferase | ATP + H+ + Cobinamide -> Triphosphate + Adenosyl cobinamide | cytosol | 2.5.1.17 | - | -
rxn03536_c: Adenosyl cobinamide kinase | ATP + Adenosyl cobinamide -> ADP + H+ + Adenosyl cobinamide phosphate | cytosol | 2.7.1.156 | - | -
rxn03537_c: Adenosyl cobinamide phosphate guanyltransferase | GTP + Adenosyl cobinamide phosphate -> PPi + H+ + Adenosylcobinamide-GDP | cytosol | 2.7.7.62 | - | -
rxn00224_c: protoheme ferro-lyase (protoporphyrin-forming) | Heme + 2 H+ -> Protoporphyrin + Fe2+ | cytosol | 4.99.1.1 | - | -
rxn02304_c: Protoporphyrinogen-IX:oxygen oxidoreductase | 6 H2O + 2 Protoporphyrin -> 3 O2 + 2 ProtoporphyrinogenIX | cytosol | 1.3.3.4 | - | -
rxn02303_c: Coproporphyrinogen:oxygen oxidoreductase(decarboxylating) | 2 H2O + 2 CO2 + ProtoporphyrinogenIX -> O2 + 2 H+ + CoproporphyrinogenIII | cytosol | 1.3.3.3 | - | -
rxn02288_c: Uroporphyrinogen-III carboxy-lyase | 4 CO2 + CoproporphyrinogenIII -> 4 H+ + UroporphyrinogenIII | cytosol | 4.1.1.37 | - | -
rxn02287_c: S-Adenosyl-L-methionine:uroporphyrin-III C-methyltransferase | 2 S-Adenosyl-L-methionine + UroporphyrinogenIII -> 2 S-Adenosyl-homocysteine + H+ + Precorrin 2 | cytosol | 2.1.1.107 | - | -
rxn02774_c: S-Adenosyl-L-methionine:uroporphyrin-III C-methyltransferase | NAD + Precorrin 2 -> NADH + 2 H+ + Sirohydrochlorin | cytosol | 1.3.1.76 | - | -
rxn02056_c: S-Adenosyl-L-methionine:uroporphyrin-III C-methyltransferase | Sirohydrochlorin + Fe2+ -> 2 H+ + Siroheme | cytosol | 4.99.1.4 | - | -